Organism: Rattus norvegicus
Category: Metabolite Pathway / Metabolic
Propagated by homology from PW016330

Summary
Phosphatidylethanolamines (PE) are a class of phospholipids that incorporate a phosphoric acid headgroup into a diacylglycerol backbone. They are the second most abundant phospholipid in eukaryotic cell membranes, and contrary to phosphatidylcholine, it is concentrated with phosphatidylserine in the cell membrane's inner leaflet. In the visualization, all enzymes that are dark green in colour are membrane-localized. The first pathway synthesizes phosphatidylethanolamine from ethanolamine via the Kennedy pathway. First, the cytosol-localized enzyme choline/ethanolamine kinase catalyzes the conversion of choline into phosphocholine. Second, choline-phosphate cytidylyltransferase, localized to the endoplasmic reticulum membrane, catalyzes the conversion of phosphocholine to CDP-choline. Last, choline/ethanolaminephosphotransferase catalyzes phosphatidylcholine biosynthesis from CDP-choline. It requires either magnesium or manganese ions as cofactors. Phosphatidylethanolamine is also synthesized from phosphatidylserine at the mitochondrial inner membrane by phosphatidylserine decarboxylase. Phosphatidylserine, itself, is synthesized using a base-exchange reaction with phosphatidylcholine. This reaction is catalyzed by phosphatidylserine synthase which is located in the endoplasmic reticulum membrane.

Proteins
Phosphatidylserine decarboxylase proenzyme, mitochondrial (Pisd, D3ZAW2); Phosphatidylserine synthase 1 (Ptdss1, Q5PQL5); Ethanolamine-phosphate cytidylyltransferase (Pcyt2, O88637); Choline kinase alpha (Chka, Q01134); Cholinephosphotransferase 1 (Chpt1, Q66H21)

Metabolites
Adenosine diphosphate; Adenosine triphosphate; CDP-Ethanolamine; Carbon dioxide; Choline; Cytidine monophosphate; Cytidine triphosphate; DG(20:1(11Z)/22:6(4Z,7Z,10Z,13Z,16Z,19Z)/0:0); Ethanolamine; Hydrogen Ion; L-Serine; O-Phosphoethanolamine; PC(20:1(11Z)/22:6(4Z,7Z,10Z,13Z,16Z,19Z)); PE(20:1(11Z)/22:6(4Z,7Z,10Z,13Z,16Z,19Z)); PS(20:1(11Z)/22:6(4Z,7Z,10Z,13Z,16Z,19Z)); Pyrophosphate

Reactions
1. PC(20:1(11Z)/22:6(4Z,7Z,10Z,13Z,16Z,19Z)) + L-Serine => Choline + PS(20:1(11Z)/22:6(4Z,7Z,10Z,13Z,16Z,19Z)); catalysed by Phosphatidylserine synthase 1 (Ptdss1); EC 2.7.8.-
2. Transport: PS(20:1(11Z)/22:6(4Z,7Z,10Z,13Z,16Z,19Z)) [Endoplasmic Reticulum Membrane] => PS(20:1(11Z)/22:6(4Z,7Z,10Z,13Z,16Z,19Z)) [Mitochondrial Inner Membrane]
3. PS(20:1(11Z)/22:6(4Z,7Z,10Z,13Z,16Z,19Z)) => PE(20:1(11Z)/22:6(4Z,7Z,10Z,13Z,16Z,19Z)) + Carbon dioxide; catalysed by Phosphatidylserine decarboxylase proenzyme, mitochondrial (Pisd)
4. Transport: PE(20:1(11Z)/22:6(4Z,7Z,10Z,13Z,16Z,19Z)) [Endoplasmic Reticulum Membrane] => PE(20:1(11Z)/22:6(4Z,7Z,10Z,13Z,16Z,19Z)) [Mitochondrial Inner Membrane]
5. Ethanolamine + Adenosine triphosphate => Adenosine diphosphate + Hydrogen Ion + O-Phosphoethanolamine; catalysed by Choline/ethanolamine kinase (Chka); EC 2.7.1.82
6. Cytidine triphosphate + O-Phosphoethanolamine => CDP-Ethanolamine + Pyrophosphate; catalysed by Ethanolamine-phosphate cytidylyltransferase (Pcyt2); EC 2.7.7.14
7. CDP-Ethanolamine + DG(20:1(11Z)/22:6(4Z,7Z,10Z,13Z,16Z,19Z)/0:0) => Cytidine monophosphate + PE(20:1(11Z)/22:6(4Z,7Z,10Z,13Z,16Z,19Z)); catalysed by Cholinephosphotransferase 1 (Chpt1)

Linked pathways
Phosphatidylcholine Biosynthesis via PC(20:1(11Z)/22:6(4Z,7Z,10Z,13Z,16Z,19Z))

References
PMID 15057822, PMID 15632090, PMID 22673903, PMID 15489334, PMID 6862014, PMID 2618245

Pathway: Phosphatidylethanolamine Biosynthesis PE(20:1(11Z)/22:6(4Z,7Z,10Z,13Z,16Z,19Z)) (SMP0087792, PW088811)